Squalene and cholesterol synthesis in Staphylococcus aureus M1109
Subsystem of AGORA2 Staphylococcus aureus M1109, a genome-scale metabolic model of Staphylococcus aureus M1109, version 2.01. It holds 5 reactions and 5 genes.

reaction | equation | compartment | EC | gene rule | PMID
Hydroxymethylglutaryl CoA synthase | Coenzyme A + proton + Hydroxymethylglutaryl-CoA ⇌ Acetoacetyl-CoA + Acetyl-CoA + Water | cytosol | 2.3.3.10 | WW5_RS11760 | -
Mevalonate Kinase (ATP) Cytosol | ATP + (R)-mevalonate → (R)-5-phosphonatomevalonate(3-) + ADP + proton | cytosol | - | WW5_RS15400 | -
Phosphomevalonate Kinase, Cytosol | (R)-5-phosphonatomevalonate(3-) + ATP → (R)-5-Diphosphomevalonate + ADP | cytosol | - | WW5_RS15410 | -
Diphosphomevalonate Decarboxylase, Cytosol | (R)-5-Diphosphomevalonate + ATP → ADP + Carbon dioxide + Isopentenyl diphosphate + hydrogenphosphate | cytosol | - | WW5_RS15405 | -
Isopentenyl-Diphosphate D-Isomerase | Isopentenyl diphosphate ⇌ Dimethylallyl diphosphate | cytosol | 5.3.3.2 | WW5_RS10775 | -